# Microbial metabolism in diverse environments - Deinococcus deserti (part 2 of 2)
KEGG pathway ddr01120
Organism: Deinococcus deserti (Prokaryotes > Bacteria > Deinococcota > Deinococcus)
Projected from a reference pathway through KEGG orthologs, so not all of it need apply to this organism.

[Further reactions]
3-(Methylthio)propanoyl-CoA <=> 3-(Methylthio)acryloyl-CoA. 3-(Methylthio)propanoyl-CoA + Acceptor <=> 3-(Methylthio)acryloyl-CoA + Reduced acceptor (R11130, EC 1.3.99.41). Catalysed by 3-(methylsulfanyl)propanoyl-CoA dehydrogenase: Deide_22880.
(Z)-But-2-ene-1,2,3-tricarboxylate <=> (2S,3R)-3-Hydroxybutane-1,2,3-tricarboxylate. (2S,3R)-3-Hydroxybutane-1,2,3-tricarboxylate <=> (Z)-But-2-ene-1,2,3-tricarboxylate + H2O (R04425, EC 4.2.1.99). Catalysed by aconitate hydratase A / 2-methylisocitrate dehydratase: acn.
Acetaldehyde <=> Acetate. Acetaldehyde + NAD+ + H2O <=> Acetate + NADH + H+ (R00710, EC 1.2.1.3). Catalysed by aldehyde dehydrogenase (NAD+): Deide_21140, Deide_2p00500.
Glycolate <=> Glyoxylate. Glycolate + Oxygen <=> Glyoxylate + Hydrogen peroxide (R00475, EC 1.1.3.15). Catalysed by glycolate dehydrogenase FAD-linked subunit: Deide_14050; glycolate dehydrogenase iron-sulfur subunit: Deide_14060.
Glycolate <=> Glyoxylate. Glycolate + Acceptor <=> Glyoxylate + Reduced acceptor (R00476, EC 1.1.99.14). Catalysed by glycolate dehydrogenase FAD-linked subunit: Deide_14050; glycolate dehydrogenase iron-sulfur subunit: Deide_14060.
(S)-Malate <=> Glyoxylate. (S)-Malate + CoA <=> Acetyl-CoA + H2O + Glyoxylate (R00472, EC 2.3.3.9). Catalysed by malate synthase: Deide_11990.
Pyruvate <=> Phosphoenolpyruvate. ATP + Pyruvate <=> ADP + Phosphoenolpyruvate (R00200, EC 2.7.1.40). Catalysed by pyruvate kinase: pyk (Deide_00040).
Pyruvate <=> Acetyl-CoA. Pyruvate + CoA + NAD+ <=> Acetyl-CoA + CO2 + NADH + H+ (R00209, EC 1.2.1.104). Catalysed by pyruvate dehydrogenase E1 component subunit alpha: Deide_03910; pyruvate dehydrogenase E1 component subunit beta: pdhB (Deide_03900); pyruvate dehydrogenase E1 component: aceE (Deide_03160); dihydrolipoyl dehydrogenase: Deide_20540, Deide_22710; pyruvate dehydrogenase E2 component (dihydrolipoyllysine-residue acetyltransferase): aceF (Deide_03170).
Pyruvate + Succinate semialdehyde <=> 2,4-Dihydroxyhept-2-enedioate. Succinate semialdehyde + Pyruvate <=> 2,4-Dihydroxyhept-2-enedioate (R01647, EC 4.1.2.52). Catalysed by 4-hydroxy-2-oxoheptanedioate aldolase: Deide_2p00030.
Succinate semialdehyde <=> Succinate. Succinate semialdehyde + NAD+ + H2O <=> Succinate + NADH + H+ (R00713, EC 1.2.1.16). Catalysed by succinate-semialdehyde dehydrogenase / glutarate-semialdehyde dehydrogenase: Deide_16070.
Succinate semialdehyde <=> Succinate. Succinate semialdehyde + NADP+ + H2O <=> Succinate + NADPH + H+ (R00714, EC 1.2.1.16, 1.2.1.79). Catalysed by succinate-semialdehyde dehydrogenase / glutarate-semialdehyde dehydrogenase: Deide_16070.
(S)-3-Hydroxybutanoyl-CoA <=> Acetoacetyl-CoA. (S)-3-Hydroxybutanoyl-CoA + NADP+ <=> Acetoacetyl-CoA + NADPH + H+ (R01976, EC 1.1.1.157). Catalysed by 3-hydroxybutyryl-CoA dehydrogenase: Deide_01590.
Adipyl-CoA <=> 5-Carboxy-2-pentenoyl-CoA. Adipyl-CoA + FAD <=> 5-Carboxy-2-pentenoyl-CoA + FADH2 (R06943, EC 1.3.99.-). Catalysed by acyl-CoA dehydrogenase: Deide_05680.
L-Glutamate <=> L-Glutamine. 2 L-Glutamate + NADP+ <=> L-Glutamine + 2-Oxoglutarate + NADPH + H+ (R00114, EC 1.4.1.13). Catalysed by glutamate synthase (NADPH) large chain: Deide_20950; glutamate synthase (NADPH) small chain: Deide_20940.
L-Glutamate <=> 2-Oxoglutarate. L-Glutamate + NAD+ + H2O <=> 2-Oxoglutarate + Ammonia + NADH + H+ (R00243, EC 1.4.1.3). Catalysed by glutamate dehydrogenase (NAD(P)+): gdhA.
2-Oxoglutarate <=> Succinyl-CoA. 2-Oxoglutarate + CoA + NAD+ <=> Succinyl-CoA + CO2 + NADH + H+ (R08549, EC 1.2.1.105). Catalysed by 2-oxoglutarate dehydrogenase E1 component: sucA (Deide_21430); dihydrolipoyl dehydrogenase: Deide_20540, Deide_22710; 2-oxoglutarate dehydrogenase E2 component (dihydrolipoamide succinyltransferase): sucB (Deide_21440).
4-Aminobutanoate <=> Succinate semialdehyde. 4-Aminobutanoate + 2-Oxoglutarate <=> Succinate semialdehyde + L-Glutamate (R01648, EC 2.6.1.19). Catalysed by 4-aminobutyrate aminotransferase: Deide_09040.
L-Glutamate <=> L-Glutamyl-tRNA(Glu). tRNA(Glu) + L-Glutamate + ATP <=> L-Glutamyl-tRNA(Glu) + Diphosphate + AMP (R05578, EC 6.1.1.17). Catalysed by glutamyl-tRNA synthetase: Deide_11761, gltX (Deide_15640).
L-Glutamyl-tRNA(Glu) <=> (S)-4-Amino-5-oxopentanoate. L-Glutamyl-tRNA(Glu) + NADPH + H+ <=> (S)-4-Amino-5-oxopentanoate + tRNA(Glu) + NADP+ (R04109, EC 1.2.1.70). Catalysed by glutamyl-tRNA reductase: hemA (Deide_19150).
(S)-4-Amino-5-oxopentanoate <=> 5-Aminolevulinate. 5-Aminolevulinate <=> (S)-4-Amino-5-oxopentanoate (R02272, EC 5.4.3.8). Catalysed by glutamate-1-semialdehyde 2,1-aminomutase: hemL (Deide_15910).
5-Aminolevulinate <=> Porphobilinogen. 2 5-Aminolevulinate <=> Porphobilinogen + 2 H2O (R00036, EC 4.2.1.24). Catalysed by porphobilinogen synthase: Deide_12480.
Porphobilinogen <=> Hydroxymethylbilane. 4 Porphobilinogen + H2O <=> Hydroxymethylbilane + 4 Ammonia (R00084, EC 2.5.1.61). Catalysed by hydroxymethylbilane synthase: hemC (Deide_01510).
Hydroxymethylbilane <=> Uroporphyrinogen III. Hydroxymethylbilane <=> Uroporphyrinogen III + H2O (R03165, EC 4.2.1.75). Catalysed by uroporphyrinogen-III synthase: Deide_18180; uroporphyrinogen III methyltransferase / synthase: hemD (Deide_19180).
Uroporphyrinogen III <=> Precorrin 2. 2 S-Adenosyl-L-methionine + Uroporphyrinogen III <=> 2 S-Adenosyl-L-homocysteine + Precorrin 2 (R03194, EC 2.1.1.107). Catalysed by uroporphyrinogen III methyltransferase / synthase: hemD.
Isocitrate <=> Glyoxylate. Isocitrate <=> Succinate + Glyoxylate (R00479, EC 4.1.3.1). Catalysed by isocitrate/methylisocitrate lyase: Deide_11980.
3-Phospho-D-glycerate <=> 3-Phosphonooxypyruvate. 3-Phospho-D-glycerate + NAD+ <=> 3-Phosphonooxypyruvate + NADH + H+ (R01513, EC 1.1.1.95). Catalysed by D-3-phosphoglycerate dehydrogenase / 2-oxoglutarate reductase: Deide_09800.
Glycerone phosphate <=> Methylglyoxal. Glycerone phosphate <=> Methylglyoxal + Orthophosphate (R01016, EC 4.2.3.3). Catalysed by methylglyoxal synthase: mgsA (Deide_20080).
D-Ribose 5-phosphate <=> 5-Phospho-alpha-D-ribose 1-diphosphate. ATP + D-Ribose 5-phosphate <=> AMP + 5-Phospho-alpha-D-ribose 1-diphosphate (R01049, EC 2.7.6.1). Catalysed by ribose-phosphate pyrophosphokinase: prs (Deide_07620).
Delta1-Piperideine-2-carboxylate <=> L-Pipecolate. L-Pipecolate + NAD+ <=> Delta1-Piperideine-2-carboxylate + NADH + H+ (R02201, EC 1.5.1.1). Catalysed by 1-piperideine-2-carboxylate/1-pyrroline-2-carboxylate reductase [NAD(P)H]: Deide_3p02181.
Hydrogen sulfide + O-Acetyl-L-serine <=> Acetate + L-Cysteine. O-Acetyl-L-serine + Hydrogen sulfide <=> L-Cysteine + Acetate (R00897, EC 2.5.1.47). Catalysed by cysteine synthase: cysK (Deide_07980), Deide_3p00320.
L-Serine <=> 5,10-Methylenetetrahydromethanopterin. L-Serine + 5,6,7,8-Tetrahydromethanopterin <=> 5,10-Methylenetetrahydromethanopterin + Glycine + H2O (R09099, EC 2.1.2.1). Catalysed by glycine hydroxymethyltransferase: glyA.
2-Phospho-D-glycerate <=> 3-Phospho-D-glycerate (R01518, EC 5.4.2.11, 5.4.2.12). Catalysed by 2,3-bisphosphoglycerate-dependent phosphoglycerate mutase: Deide_07270, Deide_22540; 2,3-bisphosphoglycerate-independent phosphoglycerate mutase: apgM (Deide_22650).
alpha-D-Glucose 6-phosphate <=> beta-D-Fructose 6-phosphate (R02740, EC 5.3.1.9). Catalysed by glucose-6-phosphate isomerase: pgi.
4-Hydroxybenzoate <=> Phenol. 4-Hydroxybenzoate <=> Phenol + CO2 (R01238, EC 4.1.1.61). Catalysed by flavin prenyltransferase: Deide_00240.
3,4-Dihydroxybenzoate <=> 3-Carboxy-cis,cis-muconate. 3,4-Dihydroxybenzoate + Oxygen <=> 3-Carboxy-cis,cis-muconate (R01631, EC 1.13.11.3). Catalysed by protocatechuate 3,4-dioxygenase, alpha subunit: pcaG (Deide_1p01320); protocatechuate 3,4-dioxygenase, beta subunit: pcaH (Deide_1p01330).
Formate <=> CO2. Formate + NAD+ <=> H+ + CO2 + NADH (R00519, EC 1.17.1.9). Catalysed by formate dehydrogenase major subunit: Deide_2p01520.
2,3-Dihydroxytoluene <=> 2-Hydroxy-6-keto-2,4-heptadienoate. 2,3-Dihydroxytoluene + Oxygen <=> 2-Hydroxy-6-keto-2,4-heptadienoate (R04089, EC 1.13.11.2). Catalysed by catechol 2,3-dioxygenase: Deide_17370.
D-Gluconic acid <=> 6-Phospho-D-gluconate. ATP + D-Gluconic acid <=> ADP + 6-Phospho-D-gluconate (R01737, EC 2.7.1.12). Catalysed by gluconokinase: Deide_17801; gluconokinase: Deide_1p01630.
L-Aspartate 4-semialdehyde <=> (2S,4S)-4-Hydroxy-2,3,4,5-tetrahydrodipicolinate. L-Aspartate 4-semialdehyde + Pyruvate <=> (2S,4S)-4-Hydroxy-2,3,4,5-tetrahydrodipicolinate + H2O (R10147, EC 4.3.3.7). Catalysed by 4-hydroxy-tetrahydrodipicolinate synthase: dapA (Deide_3p00120), Deide_3p01100.
2-Oxohept-3-enedioate <=> 2,4-Dihydroxyhept-2-enedioate. 2-Oxohept-3-enedioate + H2O <=> 2,4-Dihydroxyhept-2-enedioate (R04132, EC 4.2.1.-). Catalysed by 2-oxo-hept-3-ene-1,7-dioate hydratase: Deide_2p00040.
3-Hydroxypimeloyl-CoA <=> 3-Oxopimeloyl-CoA. 3-Hydroxypimeloyl-CoA + NAD+ <=> 3-Oxopimeloyl-CoA + NADH + H+ (R05305, EC 1.1.1.35). Catalysed by 3-hydroxyacyl-CoA dehydrogenase: Deide_09650, Deide_17260.
3-Oxopimeloyl-CoA <=> Glutaryl-CoA. 3-Oxopimeloyl-CoA + CoA <=> Glutaryl-CoA + Acetyl-CoA (R05586, EC 2.3.1.16). Catalysed by acetyl-CoA acyltransferase: Deide_03560, Deide_09670, Deide_17240.
Ammonia <=> L-Glutamine. ATP + L-Glutamate + Ammonia <=> ADP + Orthophosphate + L-Glutamine (R00253, EC 6.3.1.2). Catalysed by glutamine synthetase: Deide_12570, Deide_12580, glnA (Deide_3p00760).
Acrylic acid <=> Acrylamide. Acrylic acid + Ammonia <=> Acrylamide + H2O (R05551, EC 3.5.1.4). Catalysed by amidase: Deide_11160, Deide_1p01540.
3'-Phosphoadenylyl sulfate <=> Adenylyl sulfate. 3'-Phosphoadenylyl sulfate + H2O <=> Adenylyl sulfate + Orthophosphate (R00508, EC 3.1.3.7). Catalysed by bifunctional oligoribonuclease and PAP phosphatase NrnA: putative Phosphoesterase (Deide_12020).
Thiosulfate <=> Sulfite. Thiosulfate + Cyanide ion <=> Sulfite + Thiocyanate (R01931, EC 2.8.1.1). Catalysed by thiosulfate/3-mercaptopyruvate sulfurtransferase: Deide_19340, Deide_22970, sseA (Deide_3p01250), Deide_3p01310.
Parapyruvate <=> Pyruvate. Parapyruvate <=> 2 Pyruvate (R00008, EC 4.1.3.17). Catalysed by 4-hydroxy-4-methyl-2-oxoglutarate aldolase: Deide_3p01410.
4-Carboxy-4-hydroxy-2-oxoadipate <=> Pyruvate + Oxaloacetate. 4-Carboxy-4-hydroxy-2-oxoadipate <=> Oxaloacetate + Pyruvate (R00350, EC 4.1.3.17). Catalysed by 4-hydroxy-4-methyl-2-oxoglutarate aldolase: Deide_3p01410.
Ethanol <=> Acetaldehyde. Ethanol + NAD+ <=> Acetaldehyde + NADH + H+ (R00754, EC 1.1.1.1). Catalysed by alcohol dehydrogenase: adh (Deide_03550).
D-Fructose 1-phosphate <=> Glycerone phosphate. D-Fructose 1-phosphate <=> Glycerone phosphate + D-Glyceraldehyde (R02568, EC 4.1.2.13). Catalysed by fructose-bisphosphate aldolase, class II: fba.
D-Glucose 1-phosphate <=> alpha-D-Glucose. D-Glucose 1-phosphate + H2O <=> alpha-D-Glucose + Orthophosphate (R00947, EC 3.1.3.10). Catalysed by glucose-1-phosphatase: Deide_12000.
alpha-D-Glucose <=> beta-D-Glucose (R01602, EC 5.1.3.3). Catalysed by aldose 1-epimerase: Deide_04840, galM (Deide_2p02210).
D-Glucono-1,5-lactone <=> D-Gluconic acid. D-Glucono-1,5-lactone + H2O <=> D-Gluconic acid (R01519, EC 3.1.1.17). Catalysed by gluconolactonase: Deide_21410.
beta-D-Glucose <=> beta-D-Glucose 6-phosphate. ATP + beta-D-Glucose <=> ADP + beta-D-Glucose 6-phosphate (R01600, EC 2.7.1.2). Catalysed by glucokinase: Deide_01030.
beta-D-Glucose <=> beta-D-Glucose 6-phosphate. Polyphosphate + beta-D-Glucose <=> Polyphosphate + beta-D-Glucose 6-phosphate (R02187, EC 2.7.1.63). Catalysed by polyphosphate glucokinase: ppgK (Deide_06630).
alpha-D-Glucose <=> alpha-D-Glucose 6-phosphate. ATP + alpha-D-Glucose <=> ADP + alpha-D-Glucose 6-phosphate (R01786, EC 2.7.1.2). Catalysed by glucokinase: Deide_01030.
alpha-D-Glucose <=> alpha-D-Glucose 6-phosphate. Polyphosphate + alpha-D-Glucose <=> Polyphosphate + alpha-D-Glucose 6-phosphate (R02189, EC 2.7.1.63). Catalysed by polyphosphate glucokinase: ppgK.
D-Glucose 1-phosphate <=> alpha-D-Glucose 6-phosphate (R00959, EC 5.4.2.2). Catalysed by phosphoglucomutase: Deide_07380.
myo-Inositol <=> 2,4,6/3,5-Pentahydroxycyclohexanone. myo-Inositol + NAD+ <=> 2,4,6/3,5-Pentahydroxycyclohexanone + NADH + H+ (R01183, EC 1.1.1.18). Catalysed by myo-inositol 2-dehydrogenase / D-chiro-inositol 1-dehydrogenase: Deide_3p01930.
Benzoyl phosphate <=> Benzoate. Benzoyl phosphate + H2O <=> Benzoate + Orthophosphate (R01421, EC 3.6.1.7). Catalysed by acylphosphatase: Deide_16093.
Pyridoxine <=> Pyridoxal. Pyridoxine + NADP+ <=> Pyridoxal + NADPH + H+ (R01708, EC 1.1.1.65). Catalysed by pyridoxine 4-dehydrogenase: Deide_07880.
Pyridoxamine <=> Pyridoxal. Pyridoxamine + H2O + Oxygen <=> Pyridoxal + Ammonia + Hydrogen peroxide (R01710, EC 1.4.3.5). Catalysed by pyridoxamine 5'-phosphate oxidase: Deide_06601.
Pyridoxine <=> Pyridoxal. Pyridoxine + Oxygen <=> Pyridoxal + Hydrogen peroxide (R01711, EC 1.4.3.5). Catalysed by pyridoxamine 5'-phosphate oxidase: Deide_06601.
L-Homoserine <=> O-Phospho-L-homoserine. ATP + L-Homoserine <=> ADP + O-Phospho-L-homoserine (R01771, EC 2.7.1.39). Catalysed by homoserine kinase: Deide_01260.
O-Phospho-L-homoserine <=> L-Threonine. O-Phospho-L-homoserine + H2O <=> L-Threonine + Orthophosphate (R01466, EC 4.2.3.1). Catalysed by threonine synthase: Deide_01270.
L-Threonine <=> Glycine. L-Threonine <=> Glycine + Acetaldehyde (R00751, EC 4.1.2.48). Catalysed by threonine aldolase: Deide_09290.
L-Homoserine <=> L-Aspartate 4-semialdehyde. L-Homoserine + NAD+ <=> L-Aspartate 4-semialdehyde + NADH + H+ (R01773, EC 1.1.1.3). Catalysed by homoserine dehydrogenase: Deide_15930.
L-Homoserine <=> L-Aspartate 4-semialdehyde. L-Homoserine + NADP+ <=> L-Aspartate 4-semialdehyde + NADPH + H+ (R01775, EC 1.1.1.3). Catalysed by homoserine dehydrogenase: Deide_15930.
L-Homoserine <=> O-Succinyl-L-homoserine. Succinyl-CoA + L-Homoserine <=> CoA + O-Succinyl-L-homoserine (R01777, EC 2.3.1.46). Catalysed by homoserine O-acetyltransferase/O-succinyltransferase: Deide_14820, metX (Deide_16030), Deide_3p00410.
L-Rhamnose <=> L-Rhamnulose (R02437, EC 5.3.1.14). Catalysed by L-rhamnose isomerase / sugar isomerase: Deide_3p01540.
L-Rhamnulose <=> L-Rhamnulose 1-phosphate. ATP + L-Rhamnulose <=> ADP + L-Rhamnulose 1-phosphate (R03014, EC 2.7.1.5). Catalysed by rhamnulokinase: rhaB (Deide_3p01560).
(S)-Lactate <=> Pyruvate. (S)-Lactate + NAD+ <=> Pyruvate + NADH + H+ (R00703, EC 1.1.1.27). Catalysed by L-lactate dehydrogenase: ldh (Deide_22290).
epsilon-Caprolactone <=> 6-Hydroxyhexanoic acid. epsilon-Caprolactone + H2O <=> 6-Hydroxyhexanoic acid (R03751, EC 3.1.1.17). Catalysed by gluconolactonase: Deide_21410.
4-Hydroxyphenylacetate <=> 3,4-Dihydroxyphenylacetate. 4-Hydroxyphenylacetate + Oxygen + NADH + H+ <=> 3,4-Dihydroxyphenylacetate + NAD+ + H2O (R02698, EC 1.14.14.9). Catalysed by 4-hydroxyphenylacetate 3-monooxygenase: Deide_2p00060.
meso-2,6-Diaminoheptanedioate <=> L-Lysine. meso-2,6-Diaminoheptanedioate <=> L-Lysine + CO2 (R00451, EC 4.1.1.20). Catalysed by diaminopimelate decarboxylase: lysA (Deide_12830).
D-Fructose <=> D-Fructose 1-phosphate. Protein N(pi)-phospho-L-histidine + D-Fructose <=> Protein histidine + D-Fructose 1-phosphate (R03232, EC 2.7.1.202). Catalysed by fructose PTS system EIIBC or EIIC component: putative fructose IIC component (Deide_20770).
2-Carboxy-2,5-dihydro-5-oxofuran-2-acetate <=> 3-Carboxy-cis,cis-muconate (R03307, EC 5.5.1.2). Catalysed by 3-carboxy-cis,cis-muconate cycloisomerase: Deide_1p01310.
2-Carboxy-2,5-dihydro-5-oxofuran-2-acetate <=> 2-Oxo-2,3-dihydrofuran-5-acetate. 2-Carboxy-2,5-dihydro-5-oxofuran-2-acetate <=> 2-Oxo-2,3-dihydrofuran-5-acetate + CO2 (R03470, EC 4.1.1.44). Catalysed by 4-carboxymuconolactone decarboxylase: Deide_10110, Deide_12681; 3-oxoadipate enol-lactonase / 4-carboxymuconolactone decarboxylase: Deide_1p01340.
7-Methyl-3-oxo-6-octenoyl-CoA <=> 5-Methylhex-4-enoyl-CoA + Acetyl-CoA. 7-Methyl-3-oxo-6-octenoyl-CoA + CoA <=> 5-Methylhex-4-enoyl-CoA + Acetyl-CoA (R08091, EC 2.3.1.16). Catalysed by acetyl-CoA acyltransferase: Deide_03560, Deide_09670, Deide_17240.
5-Methyl-3-oxo-4-hexenoyl-CoA <=> 3-Methylcrotonyl-CoA. 5-Methyl-3-oxo-4-hexenoyl-CoA + CoA <=> 3-Methylcrotonyl-CoA + Acetyl-CoA (R08095, EC 2.3.1.16). Catalysed by acetyl-CoA acyltransferase: Deide_03560, Deide_09670, Deide_17240.
3-Sulfocatechol <=> 2-Hydroxymuconate. 3-Sulfocatechol + Oxygen + H2O <=> 2-Hydroxymuconate + Sulfite (R07795, EC 1.13.11.2). Catalysed by catechol 2,3-dioxygenase: Deide_17370.
1,2-Dichloroethane <=> 2-Chloroethanol. 1,2-Dichloroethane + H2O <=> 2-Chloroethanol + Hydrochloric acid (R05284, EC 3.8.1.5). Catalysed by haloalkane dehalogenase: Deide_15500.
Chloroacetaldehyde <=> Chloroacetic acid. Chloroacetaldehyde + NAD+ + H2O <=> Chloroacetic acid + NADH + H+ (R05286, EC 1.2.1.3). Catalysed by aldehyde dehydrogenase (NAD+): Deide_21140, Deide_2p00500.
trans-1,3-Dichloropropene <=> trans-3-Chloro-2-propene-1-ol. trans-1,3-Dichloropropene + H2O <=> trans-3-Chloro-2-propene-1-ol + Hydrochloric acid (R05367, EC 3.8.1.5). Catalysed by haloalkane dehalogenase: Deide_15500.
trans-3-Chloro-2-propene-1-ol <=> trans-3-Chloroallyl aldehyde. trans-3-Chloro-2-propene-1-ol + NAD+ <=> trans-3-Chloroallyl aldehyde + NADH + H+ (R05233, EC 1.1.1.1). Catalysed by alcohol dehydrogenase: adh.
trans-3-Chloroallyl aldehyde <=> trans-3-Chloroacrylic acid. trans-3-Chloroallyl aldehyde + H2O <=> trans-3-Chloroacrylic acid + 2 H+ (R05237, EC 1.2.1.3). Catalysed by aldehyde dehydrogenase (NAD+): Deide_21140, Deide_2p00500.
cis-1,3-Dichloropropene <=> cis-3-Chloro-2-propene-1-ol. cis-1,3-Dichloropropene + H2O <=> cis-3-Chloro-2-propene-1-ol + Hydrochloric acid (R05368, EC 3.8.1.5). Catalysed by haloalkane dehalogenase: Deide_15500.
cis-3-Chloro-2-propene-1-ol <=> cis-3-Chloroallyl aldehyde. cis-3-Chloro-2-propene-1-ol + NAD+ <=> cis-3-Chloroallyl aldehyde + NADH + H+ (R05234, EC 1.1.1.1). Catalysed by alcohol dehydrogenase: adh.
cis-3-Chloroallyl aldehyde <=> cis-3-Chloroacrylic acid. cis-3-Chloroallyl aldehyde + H2O <=> cis-3-Chloroacrylic acid + 2 H+ (R05238, EC 1.2.1.3). Catalysed by aldehyde dehydrogenase (NAD+): Deide_21140, Deide_2p00500.
1,3,4,6-Tetrachloro-1,4-cyclohexadiene <=> 2,4,5-Trichloro-2,5-cyclohexadiene-1-ol. 1,3,4,6-Tetrachloro-1,4-cyclohexadiene + H2O <=> 2,4,5-Trichloro-2,5-cyclohexadiene-1-ol + Hydrochloric acid (R05369, EC 3.8.1.5). Catalysed by haloalkane dehalogenase: Deide_15500.
2,4,5-Trichloro-2,5-cyclohexadiene-1-ol <=> 2,5-Dichloro-2,5-cyclohexadiene-1,4-diol. 2,4,5-Trichloro-2,5-cyclohexadiene-1-ol + H2O <=> 2,5-Dichloro-2,5-cyclohexadiene-1,4-diol + Hydrochloric acid (R05370, EC 3.8.1.5). Catalysed by haloalkane dehalogenase: Deide_15500.
3-Vinylcatechol <=> 2-Hydroxy-6-oxoocta-2,4,7-trienoate. 3-Vinylcatechol + Oxygen <=> 2-Hydroxy-6-oxoocta-2,4,7-trienoate (R05404, EC 1.13.11.2). Catalysed by catechol 2,3-dioxygenase: Deide_17370.
Benzoylacetyl-CoA <=> Benzoyl-CoA. Benzoylacetyl-CoA + CoA <=> Benzoyl-CoA + Acetyl-CoA (R05506, EC 2.3.1.16). Catalysed by acetyl-CoA acyltransferase: Deide_03560, Deide_09670, Deide_17240.
Phenylpropanoate <=> cis-3-(Carboxy-ethyl)-3,5-cyclo-hexadiene-1,2-diol. Phenylpropanoate + Oxygen + NADH + H+ <=> cis-3-(Carboxy-ethyl)-3,5-cyclo-hexadiene-1,2-diol + NAD+ (R06782, EC 1.14.12.19). Catalysed by 3-phenylpropionate/trans-cinnamate dioxygenase ferredoxin component: Deide_16700.
4-Chlorocatechol <=> 5-Chloro-2-hydroxymuconic semialdehyde. 4-Chlorocatechol + Oxygen <=> 5-Chloro-2-hydroxymuconic semialdehyde (R05406, EC 1.13.11.2). Catalysed by catechol 2,3-dioxygenase: Deide_17370.
D-Mannonate <=> 2-Dehydro-3-deoxy-D-gluconate. D-Mannonate <=> 2-Dehydro-3-deoxy-D-gluconate + H2O (R05606, EC 4.2.1.8). Catalysed by mannonate dehydratase: uxuA (Deide_1p01660).
1-Hydroxymethylnaphthalene <=> 1-Naphthaldehyde. 1-Hydroxymethylnaphthalene + NAD+ <=> 1-Naphthaldehyde + NADH + H+ (R06917, EC 1.1.1.1). Catalysed by alcohol dehydrogenase: adh.
(2-Naphthyl)methanol <=> 2-Naphthaldehyde. (2-Naphthyl)methanol + NAD+ <=> 2-Naphthaldehyde + NADH + H+ (R06927, EC 1.1.1.1). Catalysed by alcohol dehydrogenase: adh.
2-Phenylacetamide <=> Phenylacetic acid. 2-Phenylacetamide + H2O <=> Phenylacetic acid + Ammonia (R02540, EC 3.5.1.4). Catalysed by amidase: Deide_11160, Deide_1p01540.
Phenylacetonitrile <=> Phenylacetic acid. Phenylacetonitrile + 2 H2O <=> Phenylacetic acid + Ammonia (R07855, EC 3.5.5.1). Catalysed by nitrilase: Deide_2p01420.
beta-1,2,3,4,5,6-Hexachlorocyclohexane <=> beta-2,3,4,5,6-Pentachlorocyclohexanol. beta-1,2,3,4,5,6-Hexachlorocyclohexane + H2O <=> beta-2,3,4,5,6-Pentachlorocyclohexanol + Hydrochloric acid (R07669, EC 3.8.1.5). Catalysed by haloalkane dehalogenase: Deide_15500.
beta-2,3,4,5,6-Pentachlorocyclohexanol <=> beta-2,3,5,6-Tetrachloro-1,4-cyclohexanediol. beta-2,3,4,5,6-Pentachlorocyclohexanol + H2O <=> beta-2,3,5,6-Tetrachloro-1,4-cyclohexanediol + Hydrochloric acid (R07670, EC 3.8.1.5). Catalysed by haloalkane dehalogenase: Deide_15500.
Benzonitrile <=> Benzoate. Benzonitrile + 2 H2O <=> Benzoate + Ammonia (R05591, EC 3.5.5.1). Catalysed by nitrilase: Deide_2p01420.
Benzamide <=> Benzoate. Benzamide + H2O <=> Benzoate + Ammonia (R05590, EC 3.5.1.4). Catalysed by amidase: Deide_11160, Deide_1p01540.
Trinitrotoluene <=> 4-Hydroxylamino-2,6-dinitrotoluene. Trinitrotoluene + 2 NADPH + 2 H+ <=> 4-Hydroxylamino-2,6-dinitrotoluene + 2 NADP+ + H2O (R08014, EC 1.-.-.-). Catalysed by N-ethylmaleimide reductase: Deide_06200.
Trinitrotoluene <=> 4-Hydroxylamino-2,6-dinitrotoluene. Trinitrotoluene + 2 NADH + 2 H+ <=> 4-Hydroxylamino-2,6-dinitrotoluene + 2 NAD+ + H2O (R08017, EC 1.-.-.-). Catalysed by N-ethylmaleimide reductase: Deide_06200.
Trinitrotoluene <=> 2-Hydroxylamino-4,6-dinitrotoluene. Trinitrotoluene + 2 NADH + 2 H+ <=> 2-Hydroxylamino-4,6-dinitrotoluene + 2 NAD+ + H2O (R08042, EC 1.-.-.-). Catalysed by N-ethylmaleimide reductase: Deide_06200.
1D-chiro-Inositol <=> 1-Keto-D-chiro-inositol. 1D-chiro-Inositol + NAD+ <=> 1-Keto-D-chiro-inositol + NADH + H+ (R09951, EC 1.1.1.369). Catalysed by myo-inositol 2-dehydrogenase / D-chiro-inositol 1-dehydrogenase: Deide_3p01930.
3,24-Dioxocholest-4-en-26-oyl-CoA <=> 3-Oxochol-4-en-24-oyl-CoA. 3,24-Dioxocholest-4-en-26-oyl-CoA + CoA <=> 3-Oxochol-4-en-24-oyl-CoA + Propanoyl-CoA (R13467, EC 2.3.1.16). Catalysed by acetyl-CoA acyltransferase: Deide_03560, Deide_09670, Deide_17240.
3,22-Dioxochol-4-en-24-oyl-CoA <=> 3-Oxopregnene-20-carboxyl-CoA. 3,22-Dioxochol-4-en-24-oyl-CoA + CoA <=> 3-Oxopregnene-20-carboxyl-CoA + Acetyl-CoA (R13471, EC 2.3.1.16). Catalysed by acetyl-CoA acyltransferase: Deide_03560, Deide_09670, Deide_17240.
3-[(3aS,4S,5R,7aS)-5-Hydroxy-7a-methyl-1-oxooctahydro-1H-inden-4-yl]-3-oxopropanoyl-CoA <=> (3aS,4S,5R,7aS)-5-Hydroxy-7a-methyl-1-oxooctahydro-1H-indene-4-carboxyl-CoA + Acetyl-CoA. 3-[(3aS,4S,5R,7aS)-5-Hydroxy-7a-methyl-1-oxooctahydro-1H-inden-4-yl]-3-oxopropanoyl-CoA + CoA <=> (3aS,4S,5R,7aS)-5-Hydroxy-7a-methyl-1-oxooctahydro-1H-indene-4-carboxyl-CoA + Acetyl-CoA (R13479, EC 2.3.1.16). Catalysed by acetyl-CoA acyltransferase: Deide_03560, Deide_09670, Deide_17240.
9-Carboxy-6-methyl-3,7-dioxononanoyl-CoA <=> 7-Carboxy-4-methyl-5-oxoheptanoyl-CoA. 9-Carboxy-6-methyl-3,7-dioxononanoyl-CoA + CoA <=> 7-Carboxy-4-methyl-5-oxoheptanoyl-CoA + Acetyl-CoA (R13483, EC 2.3.1.16). Catalysed by acetyl-CoA acyltransferase: Deide_03560, Deide_09670, Deide_17240.

[Other genes on the map]
Deide_3p00350: putative alkanesulfonate monooxygenase [K17228; EC 1.14.14.35]

[Modules complete in this genome]
Pentose phosphate pathway, non-oxidative phase, fructose-6P => ribose-5P (M00007)
Assimilatory sulfate reduction, sulfate => H2S (M00176)
Phosphate acetyltransferase-acetate kinase pathway, acetyl-CoA => acetate (M00579)
CAM (Crassulacean acid metabolism), dark (M00168)

[Related pathways]
Glycolysis / Gluconeogenesis; Citrate cycle (TCA cycle); Pentose phosphate pathway; Fructose and mannose metabolism; Ascorbate and aldarate metabolism; Purine metabolism; Glycine, serine and threonine metabolism; Lysine biosynthesis; Lysine degradation; Tyrosine metabolism; Phenylalanine metabolism; Chlorocyclohexane and chlorobenzene degradation; Benzoate degradation; Inositol phosphate metabolism; Pyruvate metabolism; Xylene degradation; Chloroalkane and chloroalkene degradation; Naphthalene degradation; Aminobenzoate degradation; Glyoxylate and dicarboxylate metabolism; Nitrotoluene degradation; Styrene degradation; Methane metabolism; Vitamin B6 metabolism; Nicotinate and nicotinamide metabolism; Pinene, camphor and geraniol degradation; Nitrogen metabolism; Sulfur metabolism; Caprolactam degradation
